ATLASmodel_new (apachecolab/GEM-Generation-Pipeline): Reactions with no subsystem (part 109 of 453)
Organism: an organism or community that the file does not name
133845 reactions.

24036. R15967
   NADH|DPNH|Reducednicotinamide adenine dinucleotide| + Oxygen + H+ + 3'-N-Debenzoyl-2'-deoxytaxol <=> H2O + NAD+|NAD|Nicotinamideadenine dinucleotide|DPN|Diphosphopyridinenucleotide|Nadide| + 3'-N-Debenzoyltaxol

24037. R13634
   NADPH + Oxygen + H+ + 3'-N-Debenzoyl-2'-deoxytaxol <=> H2O + NADP+|NADP|Nicotinamideadenine dinucleotide phosphate|beta-Nicotinamideadenine dinucleotide phosphate|TPN|Triphosphopyridinenucleotide| + 3'-N-Debenzoyltaxol

24038. R20182
   Oxygen + 2 H+ + 3'-N-Debenzoyl-2'-deoxytaxol <=> H2O + 3'-N-Debenzoyltaxol

24039. R21877
   NADH|DPNH|Reducednicotinamide adenine dinucleotide| + H+ + 3'-N-Debenzoyltaxol <=> H2O + NAD+|NAD|Nicotinamideadenine dinucleotide|DPN|Diphosphopyridinenucleotide|Nadide| + 3'-N-Debenzoyl-2'-deoxytaxol

24040. R18606
   2 NADPH + Oxygen + H+ + 3'-N-Debenzoyl-2'-deoxytaxol <=> H2O + 2 NADP+|NADP|Nicotinamideadenine dinucleotide phosphate|beta-Nicotinamideadenine dinucleotide phosphate|TPN|Triphosphopyridinenucleotide| + Baccatin III + L-beta-Phenylalanine

24041. R13951
   NADPH + Oxygen + H+ + L-beta-Phenylalanine <=> H2O + NADP+|NADP|Nicotinamideadenine dinucleotide phosphate|beta-Nicotinamideadenine dinucleotide phosphate|TPN|Triphosphopyridinenucleotide| + 3-Amino-3-(4-hydroxyphenyl)propanoate

24042. R16183
   NADH|DPNH|Reducednicotinamide adenine dinucleotide| + Oxygen + H+ + L-beta-Phenylalanine <=> H2O + NAD+|NAD|Nicotinamideadenine dinucleotide|DPN|Diphosphopyridinenucleotide|Nadide| + 3-Amino-3-(4-hydroxyphenyl)propanoate

24043. R15969
   NADH|DPNH|Reducednicotinamide adenine dinucleotide| + Oxygen + H+ + Albendazole sulfone <=> H2O + NAD+|NAD|Nicotinamideadenine dinucleotide|DPN|Diphosphopyridinenucleotide|Nadide| + Albendazole-beta-hydroxysulphone

24044. R13750
   NADPH + Oxygen + H+ + Albendazole sulfone <=> H2O + NADP+|NADP|Nicotinamideadenine dinucleotide phosphate|beta-Nicotinamideadenine dinucleotide phosphate|TPN|Triphosphopyridinenucleotide| + Albendazole-beta-hydroxysulphone

24045. R20185
   Oxygen + 2 H+ + Albendazole sulfone <=> H2O + Albendazole-beta-hydroxysulphone

24046. R7865
   NADPH + Ammonia + H+ + N-Acetyl-L-2-amino-6-oxopimelate <=> H2O + NADP+|NADP|Nicotinamideadenine dinucleotide phosphate|beta-Nicotinamideadenine dinucleotide phosphate|TPN|Triphosphopyridinenucleotide| + N6-Acetyl-LL-2,6-diaminoheptanedioate

24047. R27462
   Orthophosphate + N6-Acetyl-LL-2,6-diaminoheptanedioate <=> Acetyl phosphate + LL-2,6-Diaminoheptanedioate

24048. R27397
   Orthophosphate + N-Acetyl-D-glucosaminate <=> Acetyl phosphate + 2-Amino-2-deoxy-D-gluconate

24049. R27398
   Orthophosphate + N-Acetylornithine <=> L-Ornithine + Acetyl phosphate

24050. R27399
   Orthophosphate + N-Acetylserotonin <=> Acetyl phosphate + Serotonin

24051. R27402
   Orthophosphate + N-Acetyl-L-aspartate <=> L-Aspartate + Acetyl phosphate

24052. R27405
   Orthophosphate + N-Acetyl-beta-alanine <=> beta-Alanine + Acetyl phosphate

24053. R27407
   Orthophosphate + N1-Acetylspermidine <=> Acetyl phosphate + Spermidine

24054. R27410
   Orthophosphate + N-Acetyl-L-glutamate <=> L-Glutamate + Acetyl phosphate

24055. R27414
   Orthophosphate + N-Acetyldiamine <=> Acetyl phosphate + Primary diamine

24056. R27328
   Orthophosphate + N-(Aminomethyl)urea <=> Carbamoyl phosphate + Primary diamine

24057. R27318
   Orthophosphate + N-Carbamyl-L-glutamate <=> L-Glutamate + Carbamoyl phosphate

24058. R27319
   Amino acid + Carbamoyl phosphate <=> Orthophosphate + N-Carbamoyl-D-amino acid

24059. R129746
   H2O + D-5-Monosubstituted hydantoin <=> N-Carbamoyl-D-amino acid

24060. R130138
   H2O + N-Carbamoyl-D-amino acid <=> Amino acid + Carbamate

24061. R129627
   H2O + Methylnitrosourea <=> Carbamate + N-Nitrosomethanamine

24062. R129631
   H2O + N-Acetyl-L-citrulline <=> N-Acetylornithine + Carbamate

24063. R129647
   H2O + 3-Oxo-3-ureidopropanoate <=> Carbamate + Monoamide of dicarboxylate

24064. R129662
   H2O + alpha-Fluoro-beta-ureidopropionic acid <=> Carbamate + alpha-Fluoro-beta-alanine

24065. R129679
   H2O + N-Methylurea <=> Methylamine + Carbamate

24066. R129706
   H2O + Istamycin A2 <=> Carbamate + Sannamycin A

24067. R129723
   H2O + N-Succinyl-L-citrulline <=> Carbamate + N2-Succinyl-L-ornithine

24068. R129750
   H2O + Phenicarbazide <=> Carbamate + Phenylhydrazine

24069. R129832
   H2O + Urea <=> Ammonia + Carbamate

24070. R129844
   H2O + L-Citrulline <=> L-Ornithine + Carbamate

24071. R129852
   H2O + N-Carbamoylputrescine <=> Putrescine + Carbamate

24072. R41479
   Putrescine + gamma-L-Glutamyl-[acp] <=> Thiol + gamma-L-Glutamylputrescine

24073. R47582
   S-Adenosyl-4-methylthio-2-oxobutanoate + gamma-L-Glutamylputrescine <=> S-Adenosyl-L-methionine|S-Adenosylmethionine|AdoMet|SAM| + gamma-Glutamyl-gamma-aminobutyraldehyde

24074. R41605
   4-Aminobutyraldehyde + gamma-L-Glutamyl-[acp] <=> Thiol + gamma-Glutamyl-gamma-aminobutyraldehyde

24075. R47734
   Pyruvate + gamma-L-Glutamylputrescine <=> L-Alanine + gamma-Glutamyl-gamma-aminobutyraldehyde

24076. R47892
   2-Oxoglutarate + gamma-L-Glutamylputrescine <=> L-Glutamate + gamma-Glutamyl-gamma-aminobutyraldehyde

24077. R48045
   Oxaloacetate + gamma-L-Glutamylputrescine <=> L-Aspartate + gamma-Glutamyl-gamma-aminobutyraldehyde

24078. R48201
   Glyoxylate + gamma-L-Glutamylputrescine <=> Glycine + gamma-Glutamyl-gamma-aminobutyraldehyde

24079. R48351
   Amino acid + gamma-Glutamyl-gamma-aminobutyraldehyde <=> 2-Oxo acid + gamma-L-Glutamylputrescine

24080. R48503
   6-Amino-2-oxohexanoate + gamma-L-Glutamylputrescine <=> L-Lysine + gamma-Glutamyl-gamma-aminobutyraldehyde

24081. R48504
   L-Lysine + gamma-Glutamyl-gamma-aminobutyraldehyde <=> L-2-Aminoadipate 6-semialdehyde + gamma-L-Glutamylputrescine

24082. R48798
   L-Arginine + gamma-Glutamyl-gamma-aminobutyraldehyde <=> 5-Guanidino-2-oxopentanoate + gamma-L-Glutamylputrescine

24083. R48944
   2-Oxoglutaramate + gamma-L-Glutamylputrescine <=> L-Glutamine + gamma-Glutamyl-gamma-aminobutyraldehyde

24084. R49089
   Hydroxypyruvate + gamma-L-Glutamylputrescine <=> L-Serine + gamma-Glutamyl-gamma-aminobutyraldehyde

24085. R49231
   Aldehyde + gamma-L-Glutamylputrescine <=> Primary amine + gamma-Glutamyl-gamma-aminobutyraldehyde

24086. R49379
   4-Methylthio-2-oxobutanoic acid + gamma-L-Glutamylputrescine <=> L-Methionine + gamma-Glutamyl-gamma-aminobutyraldehyde

24087. R49524
   5-Amino-2-oxopentanoic acid + gamma-L-Glutamylputrescine <=> L-Ornithine + gamma-Glutamyl-gamma-aminobutyraldehyde

24088. R49525
   L-Ornithine + gamma-Glutamyl-gamma-aminobutyraldehyde <=> L-Glutamate 5-semialdehyde + gamma-L-Glutamylputrescine

24089. R16273
   NADH|DPNH|Reducednicotinamide adenine dinucleotide| + Oxygen + H+ + L-Glutamate 5-semialdehyde <=> H2O + NAD+|NAD|Nicotinamideadenine dinucleotide|DPN|Diphosphopyridinenucleotide|Nadide| + L-4-Hydroxyglutamate semialdehyde

24090. R15970
   NADH|DPNH|Reducednicotinamide adenine dinucleotide| + Oxygen + H+ + Albendazole sulfone <=> H2O + NAD+|NAD|Nicotinamideadenine dinucleotide|DPN|Diphosphopyridinenucleotide|Nadide| + Albendazole-gamma-hydroxysulphone

24091. R13751
   NADPH + Oxygen + H+ + Albendazole sulfone <=> H2O + NADP+|NADP|Nicotinamideadenine dinucleotide phosphate|beta-Nicotinamideadenine dinucleotide phosphate|TPN|Triphosphopyridinenucleotide| + Albendazole-gamma-hydroxysulphone

24092. R21282
   Oxygen + 2 H+ + Albendazole sulfone <=> H2O + Albendazole-gamma-hydroxysulphone

24093. R21879
   H2O + NAD+|NAD|Nicotinamideadenine dinucleotide|DPN|Diphosphopyridinenucleotide|Nadide| + Albendazole sulfone <=> NADH|DPNH|Reducednicotinamide adenine dinucleotide| + H+ + Albendazole-gamma-hydroxysulphone

24094. R15976
   NADH|DPNH|Reducednicotinamide adenine dinucleotide| + Oxygen + H+ + Platydesmine <=> H2O + NAD+|NAD|Nicotinamideadenine dinucleotide|DPN|Diphosphopyridinenucleotide|Nadide| + Dubinidine

24095. R15977
   NADH|DPNH|Reducednicotinamide adenine dinucleotide| + Oxygen + H+ + 5-Deoxy-D-glucuronate <=> H2O + NAD+|NAD|Nicotinamideadenine dinucleotide|DPN|Diphosphopyridinenucleotide|Nadide| + Sodium glucuronate

24096. R20188
   Oxygen + 2 H+ + 5-Deoxy-D-glucuronate <=> H2O + Sodium glucuronate

24097. R21883
   NADH|DPNH|Reducednicotinamide adenine dinucleotide| + H+ + Sodium glucuronate <=> H2O + NAD+|NAD|Nicotinamideadenine dinucleotide|DPN|Diphosphopyridinenucleotide|Nadide| + 5-Deoxy-D-glucuronate

24098. R10494
   Hydrogen peroxide|H2O2|Oxydol| + 2-Deoxy-D-gluconate <=> 2 H2O + 5-Deoxy-D-glucuronate

24099. R15978
   NADH|DPNH|Reducednicotinamide adenine dinucleotide| + Oxygen + H+ + Acetylintermedine <=> H2O + NAD+|NAD|Nicotinamideadenine dinucleotide|DPN|Diphosphopyridinenucleotide|Nadide| + Uplandicine

24100. R15980
   NADH|DPNH|Reducednicotinamide adenine dinucleotide| + Oxygen + H+ + Cascaroside D <=> H2O + NAD+|NAD|Nicotinamideadenine dinucleotide|DPN|Diphosphopyridinenucleotide|Nadide| + Cascaroside A

24101. R15981
   NADH|DPNH|Reducednicotinamide adenine dinucleotide| + Oxygen + H+ + Valeranone <=> H2O + NAD+|NAD|Nicotinamideadenine dinucleotide|DPN|Diphosphopyridinenucleotide|Nadide| + Kanokonol

24102. R13635
   NADPH + Oxygen + H+ + Valeranone <=> H2O + NADP+|NADP|Nicotinamideadenine dinucleotide phosphate|beta-Nicotinamideadenine dinucleotide phosphate|TPN|Triphosphopyridinenucleotide| + Kanokonol

24103. R21754
   NADH|DPNH|Reducednicotinamide adenine dinucleotide| + H+ + Kanokonol <=> H2O + NAD+|NAD|Nicotinamideadenine dinucleotide|DPN|Diphosphopyridinenucleotide|Nadide| + Valeranone

24104. R15982
   NADH|DPNH|Reducednicotinamide adenine dinucleotide| + Oxygen + H+ + Ginkgolide M <=> H2O + NAD+|NAD|Nicotinamideadenine dinucleotide|DPN|Diphosphopyridinenucleotide|Nadide| + Ginkgolide C

24105. R15985
   NADH|DPNH|Reducednicotinamide adenine dinucleotide| + Oxygen + H+ + Hydroxypyruvaldehyde phosphate <=> H2O + NAD+|NAD|Nicotinamideadenine dinucleotide|DPN|Diphosphopyridinenucleotide|Nadide| + 3-Phosphonooxypyruvate

24106. R5751
   H2O + Ubiquinone + 3-Phosphonooxypyruvate <=> CO2 + Ubiquinol + 2-Phosphoglycolate

24107. R11868
   Oxygen + 3-Phosphonooxypyruvate + Sulfoacetate <=> CO2 + Glyoxylate + Sulfite + 2-Phosphoglycolate

24108. R11065
   Oxygen + cis-(Homo)3-aconitate <=> Glyoxylate + 2-Oxopimelate

24109. R13745
   NADPH + Oxygen + H+ + 2-Oxopimelate <=> H2O + NADP+|NADP|Nicotinamideadenine dinucleotide phosphate|beta-Nicotinamideadenine dinucleotide phosphate|TPN|Triphosphopyridinenucleotide| + 4-Hydroxy-2-oxo-heptanedioate

24110. R20184
   Oxygen + 2 H+ + 2-Oxopimelate <=> H2O + 4-Hydroxy-2-oxo-heptanedioate

24111. R131625
   4-Hydroxy-2-oxo-heptanedioate <=> CO2 + 4-Hydroxy-2-oxohexanoic acid

24112. R14269
   NADPH + Oxygen + H+ + 2-Oxohexanoic acid <=> H2O + NADP+|NADP|Nicotinamideadenine dinucleotide phosphate|beta-Nicotinamideadenine dinucleotide phosphate|TPN|Triphosphopyridinenucleotide| + 4-Hydroxy-2-oxohexanoic acid

24113. R16688
   NADH|DPNH|Reducednicotinamide adenine dinucleotide| + Oxygen + H+ + 2-Oxohexanoic acid <=> H2O + NAD+|NAD|Nicotinamideadenine dinucleotide|DPN|Diphosphopyridinenucleotide|Nadide| + 4-Hydroxy-2-oxohexanoic acid

24114. R15986
   NADH|DPNH|Reducednicotinamide adenine dinucleotide| + Oxygen + H+ + 5alpha-Cyprinol <=> H2O + NAD+|NAD|Nicotinamideadenine dinucleotide|DPN|Diphosphopyridinenucleotide|Nadide| + Scymnol

24115. R13722
   NADPH + Oxygen + H+ + 5alpha-Cyprinol <=> H2O + NADP+|NADP|Nicotinamideadenine dinucleotide phosphate|beta-Nicotinamideadenine dinucleotide phosphate|TPN|Triphosphopyridinenucleotide| + Scymnol

24116. R20192
   Oxygen + 2 H+ + 5alpha-Cyprinol <=> H2O + Scymnol

24117. R113887
   3'-Phosphoadenylyl sulfate|3'-Phosphoadenosine5'-phosphosulfate|3'-Phospho-5'-adenylylsulfate|PAPS| + Scymnol <=> Adenosine 3',5'-bisphosphate + 5beta-Scymnol sulfate

24118. R12748
   NADPH + Oxygen + H+ + 5beta-Cyprinolsulfate <=> H2O + NADP+|NADP|Nicotinamideadenine dinucleotide phosphate|beta-Nicotinamideadenine dinucleotide phosphate|TPN|Triphosphopyridinenucleotide| + 5beta-Scymnol sulfate

24119. R16864
   H2O + NAD+|NAD|Nicotinamideadenine dinucleotide|DPN|Diphosphopyridinenucleotide|Nadide| + 5beta-Scymnol sulfate <=> NADH|DPNH|Reducednicotinamide adenine dinucleotide| + Oxygen + H+ + 5beta-Cyprinolsulfate

24120. R15990
   NADH|DPNH|Reducednicotinamide adenine dinucleotide| + Oxygen + H+ + Atractylone <=> H2O + NAD+|NAD|Nicotinamideadenine dinucleotide|DPN|Diphosphopyridinenucleotide|Nadide| + 3beta-Hydroxyatractylon

24121. R13776
   NADPH + Oxygen + H+ + Atractylone <=> H2O + NADP+|NADP|Nicotinamideadenine dinucleotide phosphate|beta-Nicotinamideadenine dinucleotide phosphate|TPN|Triphosphopyridinenucleotide| + 3beta-Hydroxyatractylon

24122. R20193
   Oxygen + 2 H+ + Atractylone <=> H2O + 3beta-Hydroxyatractylon

24123. R21887
   NADH|DPNH|Reducednicotinamide adenine dinucleotide| + H+ + 3beta-Hydroxyatractylon <=> H2O + NAD+|NAD|Nicotinamideadenine dinucleotide|DPN|Diphosphopyridinenucleotide|Nadide| + Atractylone

24124. R15991
   NADH|DPNH|Reducednicotinamide adenine dinucleotide| + Oxygen + H+ + Bufalin <=> H2O + NAD+|NAD|Nicotinamideadenine dinucleotide|DPN|Diphosphopyridinenucleotide|Nadide| + Telocinobufagin

24125. R13777
   NADPH + Oxygen + H+ + Bufalin <=> H2O + NADP+|NADP|Nicotinamideadenine dinucleotide phosphate|beta-Nicotinamideadenine dinucleotide phosphate|TPN|Triphosphopyridinenucleotide| + Telocinobufagin

24126. R20194
   Oxygen + 2 H+ + Bufalin <=> H2O + Telocinobufagin

24127. R132842
   H2O + Scillarenin <=> Telocinobufagin

24128. R7866
   NADPH + Ammonia + H+ + N-Succinyl-2-L-amino-6-oxoheptanedioate <=> H2O + NADP+|NADP|Nicotinamideadenine dinucleotide phosphate|beta-Nicotinamideadenine dinucleotide phosphate|TPN|Triphosphopyridinenucleotide| + N-Succinyl-LL-2,6-diaminoheptanedioate

24129. R8382
   NADPH + H+ + Formylpyruvate + UDP-N-acetylmuramoyl-L-alanyl-gamma-D-glutamyl-meso-2,6-diaminopimelate <=> NADP+|NADP|Nicotinamideadenine dinucleotide phosphate|beta-Nicotinamideadenine dinucleotide phosphate|TPN|Triphosphopyridinenucleotide| + UDP-N-acetylmuramoyl-L-alanyl-D-glutamate + N-Succinyl-LL-2,6-diaminoheptanedioate

24130. R41450
   Succinyl-CoA + LL-2,6-Diaminoheptanedioate <=> CoA|CoenzymeA|CoA-SH| + N-Succinyl-LL-2,6-diaminoheptanedioate

24131. R27964
   CoA|CoenzymeA|CoA-SH| + S-Succinyldihydrolipoamide <=> Succinyl-CoA + Dihydrolipoamide

24132. R27693
   Orthophosphate + S-(2-Methylpropanoyl)-dihydrolipoamide <=> Dihydrolipoamide + 2-Methylpropanoyl phosphate

24133. R23829
   S-Adenosyl-L-methionine|S-Adenosylmethionine|AdoMet|SAM| + Propanoyl phosphate <=> S-Adenosyl-L-homocysteine|S-Adenosylhomocysteine| + H+ + 2-Methylpropanoyl phosphate

24134. R23787
   S-Adenosyl-L-methionine|S-Adenosylmethionine|AdoMet|SAM| + Glutaconyl-1-CoA <=> S-Adenosyl-L-homocysteine|S-Adenosylhomocysteine| + H+ + 3-Methylglutaconyl-CoA

24135. R23788
   S-Adenosyl-L-methionine|S-Adenosylmethionine|AdoMet|SAM| + Glycyl-tRNA(Gly) <=> S-Adenosyl-L-homocysteine|S-Adenosylhomocysteine| + H+ + L-Alanyl-tRNA

24136. R23790
   S-Adenosyl-L-methionine|S-Adenosylmethionine|AdoMet|SAM| + Pent-2-enoyl-CoA <=> S-Adenosyl-L-homocysteine|S-Adenosylhomocysteine| + H+ + trans-Hex-2-enoyl-CoA

24137. R23791
   S-Adenosyl-L-methionine|S-Adenosylmethionine|AdoMet|SAM| + Phenolic steroid <=> S-Adenosyl-L-homocysteine|S-Adenosylhomocysteine| + H+ + 17beta-Methylestra-1,3,5(10)-trien-3-ol

24138. R25659
   S-Adenosyl-L-methionine|S-Adenosylmethionine|AdoMet|SAM| + Phenolic steroid <=> S-Adenosyl-L-homocysteine|S-Adenosylhomocysteine| + 17beta-Methylestra-1,3,5(10)-trien-3-ol

24139. R23795
   S-Adenosyl-L-methionine|S-Adenosylmethionine|AdoMet|SAM| + Xanthurenic acid <=> S-Adenosyl-L-homocysteine|S-Adenosylhomocysteine| + H+ + 8-Methoxykynurenate

24140. R23796
   S-Adenosyl-L-methionine|S-Adenosylmethionine|AdoMet|SAM| + cis,cis-Muconate <=> S-Adenosyl-L-homocysteine|S-Adenosylhomocysteine| + H+ + 3-Methyl-cis,cis-hexadienedioate

24141. R23800
   S-Adenosyl-L-methionine|S-Adenosylmethionine|AdoMet|SAM| + 2'-Hydroxydaidzein <=> S-Adenosyl-L-homocysteine|S-Adenosylhomocysteine| + H+ + 2'-Hydroxyformononetin

24142. R23801
   S-Adenosyl-L-methionine|S-Adenosylmethionine|AdoMet|SAM| + 2,4-Dinitrophenol <=> S-Adenosyl-L-homocysteine|S-Adenosylhomocysteine| + H+ + DNOC

24143. R13879
   NADPH + Oxygen + H+ + 3,5-Dinitrotoluene <=> H2O + NADP+|NADP|Nicotinamideadenine dinucleotide phosphate|beta-Nicotinamideadenine dinucleotide phosphate|TPN|Triphosphopyridinenucleotide| + DNOC

24144. R16108
   NADH|DPNH|Reducednicotinamide adenine dinucleotide| + Oxygen + H+ + 3,5-Dinitrotoluene <=> H2O + NAD+|NAD|Nicotinamideadenine dinucleotide|DPN|Diphosphopyridinenucleotide|Nadide| + DNOC

24145. R25668
   S-Adenosyl-L-methionine|S-Adenosylmethionine|AdoMet|SAM| + 2,4-Dinitrophenol <=> S-Adenosyl-L-homocysteine|S-Adenosylhomocysteine| + DNOC

24146. R23802
   S-Adenosyl-L-methionine|S-Adenosylmethionine|AdoMet|SAM| + 2-Hydroxymuconate <=> S-Adenosyl-L-homocysteine|S-Adenosylhomocysteine| + H+ + 2-Hydroxy-5-methyl-cis,cis-muconate

24147. R23803
   S-Adenosyl-L-methionine|S-Adenosylmethionine|AdoMet|SAM| + 4-Aminosalicylate <=> S-Adenosyl-L-homocysteine|S-Adenosylhomocysteine| + H+ + p-Aminosalicylic acid methyl ester

24148. R25670
   S-Adenosyl-L-methionine|S-Adenosylmethionine|AdoMet|SAM| + 4-Aminosalicylate <=> S-Adenosyl-L-homocysteine|S-Adenosylhomocysteine| + p-Aminosalicylic acid methyl ester

24149. R26152
   5,6,7,8-Tetrahydromethanopterin|H4MPT|Tetrahydromethanopterin| + p-Aminosalicylic acid methyl ester <=> 4-Aminosalicylate + 5-Methyl-5,6,7,8-tetrahydromethanopterin|5-Methyltetrahydromethanopterin|5-Methyl-H4MPT|

24150. R126530
   H2O + p-Aminosalicylic acid methyl ester <=> Methanol + 4-Aminosalicylate

24151. R29451
   Methanol + S-Palmitoylprotein <=> Protein L-cysteine + Methyl palmitate

24152. R20198
   Oxygen + 2 H+ + Methyl palmitate <=> H2O + 3-Hydroxy-palmitic acid methyl ester

24153. R25383
   S-Adenosyl-L-methionine|S-Adenosylmethionine|AdoMet|SAM| + Hexadecanoic acid <=> S-Adenosyl-L-homocysteine|S-Adenosylhomocysteine| + Methyl palmitate

24154. R29537
   Methanol + Dolichyl palmitate <=> Dolichol + Methyl palmitate

24155. R29539
   Methanol + Retinyl palmitate <=> Retinol + Methyl palmitate

24156. R29540
   Methanol + Ecdysone palmitate <=> Ecdysone + Methyl palmitate

24157. R29546
   Methanol + L-Palmitoylcarnitine <=> L-Carnitine + Methyl palmitate

24158. R29551
   Methanol + Palmitoylphosphatidylcholine <=> 2-Acyl-sn-glycero-3-phosphocholine + Methyl palmitate

24159. R29560
   Methanol + O-Palmitoylglycoprotein <=> Tropomyosin + Methyl palmitate

24160. R29583
   Methanol + 1-Palmitoylglycerophosphocholine <=> sn-Glycero-3-phosphocholine + Methyl palmitate

24161. R29587
   Methanol + alpha,alpha'-Trehalose 6-palmitate <=> alpha,alpha-Trehalose + Methyl palmitate

24162. R29670
   Methanol + Cholesteryl palmitate <=> Cholesterol + Methyl palmitate

24163. R29672
   Methanol + Chloramphenicol palmitate <=> Chloramphenicol + Methyl palmitate

24164. R29713
   Methanol + 1-Hexadecyl hexadecanoate <=> 1-Hexadecanol + Methyl palmitate

24165. R29720
   Methanol + Diphosphoryl heptaacyl lipid A <=> Diphosphoryl hexaacyl lipid A + Methyl palmitate

24166. R30408
   Cholesterol + Diphosphoryl heptaacyl lipid A <=> Cholesteryl palmitate + Diphosphoryl hexaacyl lipid A

24167. R31749
   L-Carnitine + Diphosphoryl heptaacyl lipid A <=> L-Palmitoylcarnitine + Diphosphoryl hexaacyl lipid A

24168. R31981
   Dolichol + Diphosphoryl heptaacyl lipid A <=> Dolichyl palmitate + Diphosphoryl hexaacyl lipid A

24169. R32540
   Retinol + Diphosphoryl heptaacyl lipid A <=> Retinyl palmitate + Diphosphoryl hexaacyl lipid A

24170. R32549
   Ecdysone + Diphosphoryl heptaacyl lipid A <=> Ecdysone palmitate + Diphosphoryl hexaacyl lipid A

24171. R33679
   sn-Glycero-3-phosphocholine + Diphosphoryl heptaacyl lipid A <=> 1-Palmitoylglycerophosphocholine + Diphosphoryl hexaacyl lipid A

24172. R34335
   1-Hexadecanol + Diphosphoryl heptaacyl lipid A <=> 1-Hexadecyl hexadecanoate + Diphosphoryl hexaacyl lipid A

24173. R18328
   2 NADPH + Oxygen + H+ + 1-Hexadecyl hexadecanoate <=> H2O + 2 NADP+|NADP|Nicotinamideadenine dinucleotide phosphate|beta-Nicotinamideadenine dinucleotide phosphate|TPN|Triphosphopyridinenucleotide| + Hexadecanoic acid + 1-Hexadecanol

24174. R16602
   NADH|DPNH|Reducednicotinamide adenine dinucleotide| + Oxygen + H+ + Hexadecanal <=> H2O + NAD+|NAD|Nicotinamideadenine dinucleotide|DPN|Diphosphopyridinenucleotide|Nadide| + Hexadecanoic acid

24175. R18150
   2 NADPH + Oxygen + H+ + Cholesteryl palmitate <=> H2O + 2 NADP+|NADP|Nicotinamideadenine dinucleotide phosphate|beta-Nicotinamideadenine dinucleotide phosphate|TPN|Triphosphopyridinenucleotide| + Cholesterol + Hexadecanoic acid

24176. R16408
   NADH|DPNH|Reducednicotinamide adenine dinucleotide| + Oxygen + H+ + Cholesterol <=> H2O + NAD+|NAD|Nicotinamideadenine dinucleotide|DPN|Diphosphopyridinenucleotide|Nadide| + Cholest-5-ene-3beta,26-diol

24177. R21307
   Oxygen + 2 H+ + Cholesterol <=> H2O + Cholest-5-ene-3beta,26-diol

24178. R22002
   NADH|DPNH|Reducednicotinamide adenine dinucleotide| + H+ + Cholest-5-ene-3beta,26-diol <=> H2O + NAD+|NAD|Nicotinamideadenine dinucleotide|DPN|Diphosphopyridinenucleotide|Nadide| + Cholesterol

24179. R16891
   H2O + NAD+|NAD|Nicotinamideadenine dinucleotide|DPN|Diphosphopyridinenucleotide|Nadide| + Cholesterol <=> NADH|DPNH|Reducednicotinamide adenine dinucleotide| + Oxygen + H+ + 5-Cholestene

24180. R17388
   NADPH + Oxygen + H+ + 5-Cholestene <=> H2O + NADP+|NADP|Nicotinamideadenine dinucleotide phosphate|beta-Nicotinamideadenine dinucleotide phosphate|TPN|Triphosphopyridinenucleotide| + 5,6beta-Epoxy-5beta-cholestane

24181. R12720
   NADPH + Oxygen + H+ + 5,6beta-Epoxy-5beta-cholestane <=> H2O + NADP+|NADP|Nicotinamideadenine dinucleotide phosphate|beta-Nicotinamideadenine dinucleotide phosphate|TPN|Triphosphopyridinenucleotide| + Cholesterol-5beta,6beta-epoxide

24182. R16977
   H2O + NAD+|NAD|Nicotinamideadenine dinucleotide|DPN|Diphosphopyridinenucleotide|Nadide| + Cholesterol-5beta,6beta-epoxide <=> NADH|DPNH|Reducednicotinamide adenine dinucleotide| + Oxygen + H+ + 5,6beta-Epoxy-5beta-cholestane

24183. R17549
   NADH|DPNH|Reducednicotinamide adenine dinucleotide| + Oxygen + H+ + 5-Cholestene <=> H2O + NAD+|NAD|Nicotinamideadenine dinucleotide|DPN|Diphosphopyridinenucleotide|Nadide| + 5,6beta-Epoxy-5beta-cholestane

24184. R15992
   NADH|DPNH|Reducednicotinamide adenine dinucleotide| + Oxygen + H+ + Bufalin <=> H2O + NAD+|NAD|Nicotinamideadenine dinucleotide|DPN|Diphosphopyridinenucleotide|Nadide| + Gamabufogenin

24185. R13778
   NADPH + Oxygen + H+ + Bufalin <=> H2O + NADP+|NADP|Nicotinamideadenine dinucleotide phosphate|beta-Nicotinamideadenine dinucleotide phosphate|TPN|Triphosphopyridinenucleotide| + Gamabufogenin

24186. R20195
   Oxygen + 2 H+ + Bufalin <=> H2O + Gamabufogenin

24187. R7904
   NADP+|NADP|Nicotinamideadenine dinucleotide phosphate|beta-Nicotinamideadenine dinucleotide phosphate|TPN|Triphosphopyridinenucleotide| + Vulgaxanthin-II + Isoglutamine <=> NADPH + H+ + 2-Oxoglutaramate + Vulgaxanthin-I

24188. R8211
   NADP+|NADP|Nicotinamideadenine dinucleotide phosphate|beta-Nicotinamideadenine dinucleotide phosphate|TPN|Triphosphopyridinenucleotide| + L-2-Aminoadipate + Vulgaxanthin-II <=> NADPH + H+ + 3-Oxoadipate + Vulgaxanthin-I

24189. R17840
   2 NADPH + Oxygen + H+ + Vulgaxanthin-I <=> H2O + 2 NADP+|NADP|Nicotinamideadenine dinucleotide phosphate|beta-Nicotinamideadenine dinucleotide phosphate|TPN|Triphosphopyridinenucleotide| + Ammonia + Vulgaxanthin-II

24190. R7911
   NADP+|NADP|Nicotinamideadenine dinucleotide phosphate|beta-Nicotinamideadenine dinucleotide phosphate|TPN|Triphosphopyridinenucleotide| + Cyclohexanol + Formylisoglutamine <=> NADPH + H+ + 2-Oxoglutaramate + N-Cyclohexylformamide

24191. R7912
   NADP+|NADP|Nicotinamideadenine dinucleotide phosphate|beta-Nicotinamideadenine dinucleotide phosphate|TPN|Triphosphopyridinenucleotide| + (R)-2-Hydroxyglutarate + Formylisoglutamine <=> NADPH + H+ + 2-Oxoglutaramate + N-Formyl-L-glutamate

24192. R19093
   2 NADPH + Oxygen + H+ + 2-Oxoglutaramate <=> H2O + 2 NADP+|NADP|Nicotinamideadenine dinucleotide phosphate|beta-Nicotinamideadenine dinucleotide phosphate|TPN|Triphosphopyridinenucleotide| + Ammonia + 2-Oxoglutarate

24193. R8246
   NADP+|NADP|Nicotinamideadenine dinucleotide phosphate|beta-Nicotinamideadenine dinucleotide phosphate|TPN|Triphosphopyridinenucleotide| + N-Amidino-L-glutamate + 4-Guanidino-1-butanol <=> NADPH + 2-Oxoglutarate + H+ + Arcaine

24194. R130430
   H2O + Arcaine <=> Urea + Agmatine

24195. R41501
   Agmatine + [Dihydrolipoyllysine-residue acetyltransferase] S-acetyldihydrolipoyllysine <=> Acetylagmatine + Dihydrolipoylprotein

24196. R41502
   Agmatine + S-Acetylthioethanolamine <=> Cysteamine + Acetylagmatine

24197. R34729
   Chloramphenicol + S-Acetylthioethanolamine <=> Cysteamine + Chloramphenicol 3-acetate

24198. R34871
   Estradiol-17beta + S-Acetylthioethanolamine <=> Cysteamine + beta-Estradiol 17-acetate

24199. R28638
   L-Serine + beta-Estradiol 17-acetate <=> Estradiol-17beta + O-Acetyl-L-serine

24200. R9655
   Oxygen + Estradiol-17beta <=> Hydrogen peroxide|H2O2|Oxydol| + Estra-1,3,5(10),6-tetraen-3,17beta-diol

24201. R132407
   6beta-Hydroxy-17beta-estradiol <=> H2O + Estra-1,3,5(10),6-tetraen-3,17beta-diol

24202. R9630
   Oxygen + Spermidine <=> Hydrogen peroxide|H2O2|Oxydol| + Dehydrospermidine

24203. R9214
   NADPH + H+ + Dehydrospermidine <=> NADP+|NADP|Nicotinamideadenine dinucleotide phosphate|beta-Nicotinamideadenine dinucleotide phosphate|TPN|Triphosphopyridinenucleotide| + Spermidine

24204. R10006
   4-Aminobutyraldehyde + 1,3-Diaminopropane + FADH2 <=> H2O + FAD + Spermidine

24205. R41277
   Acetyl-CoA|Acetylcoenzyme A| + Spermidine <=> CoA|CoenzymeA|CoA-SH| + N8-Acetylspermidine

24206. R27965
   CoA|CoenzymeA|CoA-SH| + 1-O-Sinapoyl-beta-D-glucose <=> D-Glucose + Sinapoyl-CoA

24207. R18900
   2 NADPH + Oxygen + H+ + Pelargonidin 5-O-beta-D-glucoside 3-O-beta-D-sambubioside <=> H2O + 2 NADP+|NADP|Nicotinamideadenine dinucleotide phosphate|beta-Nicotinamideadenine dinucleotide phosphate|TPN|Triphosphopyridinenucleotide| + D-Glucose + Pelargonidin 3-O-beta-D-sambubioside

24208. R13952
   NADPH + Oxygen + H+ + Pelargonidin 3-O-beta-D-sambubioside <=> H2O + NADP+|NADP|Nicotinamideadenine dinucleotide phosphate|beta-Nicotinamideadenine dinucleotide phosphate|TPN|Triphosphopyridinenucleotide| + Cyanidin 3-O-(beta-D-xylosyl-(1->2)-beta-D-galactoside)

24209. R13949
   NADPH + Oxygen + H+ + Cyanidin 3-O-(beta-D-xylosyl-(1->2)-beta-D-galactoside) <=> H2O + NADP+|NADP|Nicotinamideadenine dinucleotide phosphate|beta-Nicotinamideadenine dinucleotide phosphate|TPN|Triphosphopyridinenucleotide| + Delphinidin 3-O-beta-D-sambubioside

24210. R16181
   NADH|DPNH|Reducednicotinamide adenine dinucleotide| + Oxygen + H+ + Cyanidin 3-O-(beta-D-xylosyl-(1->2)-beta-D-galactoside) <=> H2O + NAD+|NAD|Nicotinamideadenine dinucleotide|DPN|Diphosphopyridinenucleotide|Nadide| + Delphinidin 3-O-beta-D-sambubioside

24211. R18902
   2 NADPH + Oxygen + H+ + Delphinidin 5-O-beta-D-glucoside 3-O-beta-D-sambubioside <=> H2O + 2 NADP+|NADP|Nicotinamideadenine dinucleotide phosphate|beta-Nicotinamideadenine dinucleotide phosphate|TPN|Triphosphopyridinenucleotide| + D-Glucose + Delphinidin 3-O-beta-D-sambubioside

24212. R21231
   4a-Hydroxytetrahydrobiopterin + Delphinidin 3-O-beta-D-sambubioside <=> Oxygen + Tetrahydrobiopterin + Cyanidin 3-O-(beta-D-xylosyl-(1->2)-beta-D-galactoside)

24213. R16184
   NADH|DPNH|Reducednicotinamide adenine dinucleotide| + Oxygen + H+ + Pelargonidin 3-O-beta-D-sambubioside <=> H2O + NAD+|NAD|Nicotinamideadenine dinucleotide|DPN|Diphosphopyridinenucleotide|Nadide| + Cyanidin 3-O-(beta-D-xylosyl-(1->2)-beta-D-galactoside)

24214. R18901
   2 NADPH + Oxygen + H+ + Cyanidin 5-O-beta-D-glucoside 3-O-beta-D-sambubioside <=> H2O + 2 NADP+|NADP|Nicotinamideadenine dinucleotide phosphate|beta-Nicotinamideadenine dinucleotide phosphate|TPN|Triphosphopyridinenucleotide| + D-Glucose + Cyanidin 3-O-(beta-D-xylosyl-(1->2)-beta-D-galactoside)

24215. R42371
   UDP-glucose + Cyanidin 3-O-(beta-D-xylosyl-(1->2)-beta-D-galactoside) <=> UDP + Cyanidin 3-O-(6''-glucosyl-2''-xylosylgalactoside)

24216. R18891
   2 NADPH + Oxygen + H+ + Cyanidin 3-O-[6-O-(6-O-4-hydroxycinnamoyl-beta-D-glucosyl)-2-O-beta-D-xylosyl-beta-D-galactoside] <=> H2O + 2 NADP+|NADP|Nicotinamideadenine dinucleotide phosphate|beta-Nicotinamideadenine dinucleotide phosphate|TPN|Triphosphopyridinenucleotide| + 4-Coumarate + Cyanidin 3-O-(6''-glucosyl-2''-xylosylgalactoside)

24217. R8385
   NADPH + H+ + Formylpyruvate + 10-Formyltetrahydrofolylpolyglutamate <=> NADP+|NADP|Nicotinamideadenine dinucleotide phosphate|beta-Nicotinamideadenine dinucleotide phosphate|TPN|Triphosphopyridinenucleotide| + (6R)-10-Formyltetrahydropteroyldiglutamate + N-Succinyl-L-glutamate

24218. R27059
   L-Glutamate + (6R)-10-Formyltetrahydropteroyldiglutamate <=> N-Formyl-L-glutamate + THF-L-glutamate

24219. R8386
   NADPH + H+ + Formylpyruvate + THF-L-glutamate <=> NADP+|NADP|Nicotinamideadenine dinucleotide phosphate|beta-Nicotinamideadenine dinucleotide phosphate|TPN|Triphosphopyridinenucleotide| + Tetrahydrofolate + N-Succinyl-L-glutamate

24220. R12829
   NADPH + Oxygen + H+ + N-Succinyl-L-glutamate 5-semialdehyde <=> H2O + NADP+|NADP|Nicotinamideadenine dinucleotide phosphate|beta-Nicotinamideadenine dinucleotide phosphate|TPN|Triphosphopyridinenucleotide| + N-Succinyl-L-glutamate

24221. R16999
   H2O + NAD+|NAD|Nicotinamideadenine dinucleotide|DPN|Diphosphopyridinenucleotide|Nadide| + N-Succinyl-L-glutamate <=> NADH|DPNH|Reducednicotinamide adenine dinucleotide| + Oxygen + H+ + N-Succinyl-L-glutamate 5-semialdehyde

24222. R15993
   NADH|DPNH|Reducednicotinamide adenine dinucleotide| + Oxygen + H+ + Butylidenephthalide <=> H2O + NAD+|NAD|Nicotinamideadenine dinucleotide|DPN|Diphosphopyridinenucleotide|Nadide| + 3-Butylidene-7-hydroxyphthalide

24223. R15994
   NADH|DPNH|Reducednicotinamide adenine dinucleotide| + Oxygen + H+ + Cinobufagin <=> H2O + NAD+|NAD|Nicotinamideadenine dinucleotide|DPN|Diphosphopyridinenucleotide|Nadide| + Cinobufotalin

24224. R13780
   NADPH + Oxygen + H+ + Cinobufagin <=> H2O + NADP+|NADP|Nicotinamideadenine dinucleotide phosphate|beta-Nicotinamideadenine dinucleotide phosphate|TPN|Triphosphopyridinenucleotide| + Cinobufotalin

24225. R20196
   Oxygen + 2 H+ + Cinobufagin <=> H2O + Cinobufotalin

24226. R9223
   NADP+|NADP|Nicotinamideadenine dinucleotide phosphate|beta-Nicotinamideadenine dinucleotide phosphate|TPN|Triphosphopyridinenucleotide| + 7,8-Dihydrobiopterin <=> NADPH + H+ + Biopterin

24227. R9692
   Oxygen + 7,8-Dihydrobiopterin <=> Hydrogen peroxide|H2O2|Oxydol| + Biopterin

24228. R9634
   Oxygen + L-Pipecolate <=> Hydrogen peroxide|H2O2|Oxydol| + delta1-Piperideine-2-carboxylate

24229. R9636
   Oxygen + L-Pipecolate <=> Hydrogen peroxide|H2O2|Oxydol| + L-Baikiain

24230. R9645
   Oxygen + (-)-Menthone <=> Hydrogen peroxide|H2O2|Oxydol| + (+)-Piperitone

24231. R9648
   Oxygen + L-Proline <=> Hydrogen peroxide|H2O2|Oxydol| + (S)-1-Pyrroline-5-carboxylate

24232. R9651
   Oxygen + 5alpha-Androstane-3,17-dione <=> Hydrogen peroxide|H2O2|Oxydol| + Androstenedione

24233. R14370
   NADPH + Oxygen + H+ + Androstenedione <=> H2O + NADP+|NADP|Nicotinamideadenine dinucleotide phosphate|beta-Nicotinamideadenine dinucleotide phosphate|TPN|Triphosphopyridinenucleotide| + 7alpha-Hydroxyandrost-4-ene-3,17-dione

24234. R16414
   NADH|DPNH|Reducednicotinamide adenine dinucleotide| + Oxygen + H+ + Androstenedione <=> H2O + NAD+|NAD|Nicotinamideadenine dinucleotide|DPN|Diphosphopyridinenucleotide|Nadide| + 7alpha-Hydroxyandrost-4-ene-3,17-dione

24235. R15997
   NADH|DPNH|Reducednicotinamide adenine dinucleotide| + Oxygen + H+ + Germacrone <=> H2O + NAD+|NAD|Nicotinamideadenine dinucleotide|DPN|Diphosphopyridinenucleotide|Nadide| + 13-Hydroxygermacrone

24236. R13781
   NADPH + Oxygen + H+ + Germacrone <=> H2O + NADP+|NADP|Nicotinamideadenine dinucleotide phosphate|beta-Nicotinamideadenine dinucleotide phosphate|TPN|Triphosphopyridinenucleotide| + 13-Hydroxygermacrone

24237. R21285
   Oxygen + 2 H+ + Germacrone <=> H2O + 13-Hydroxygermacrone

24238. R21888
   H2O + NAD+|NAD|Nicotinamideadenine dinucleotide|DPN|Diphosphopyridinenucleotide|Nadide| + Germacrone <=> NADH|DPNH|Reducednicotinamide adenine dinucleotide| + H+ + 13-Hydroxygermacrone

24239. R15999
   NADH|DPNH|Reducednicotinamide adenine dinucleotide| + Oxygen + H+ + Morroniside <=> H2O + NAD+|NAD|Nicotinamideadenine dinucleotide|DPN|Diphosphopyridinenucleotide|Nadide| + 10-Hydroxymorroniside

24240. R16001
   NADH|DPNH|Reducednicotinamide adenine dinucleotide| + Oxygen + H+ + Nigakilactone A <=> H2O + NAD+|NAD|Nicotinamideadenine dinucleotide|DPN|Diphosphopyridinenucleotide|Nadide| + Nigakilactone N

24241. R13783
   NADPH + Oxygen + H+ + Nigakilactone A <=> H2O + NADP+|NADP|Nicotinamideadenine dinucleotide phosphate|beta-Nicotinamideadenine dinucleotide phosphate|TPN|Triphosphopyridinenucleotide| + Nigakilactone N

24242. R20200
   Oxygen + 2 H+ + Nigakilactone A <=> H2O + Nigakilactone N

24243. R9225
   NADP+|NADP|Nicotinamideadenine dinucleotide phosphate|beta-Nicotinamideadenine dinucleotide phosphate|TPN|Triphosphopyridinenucleotide| + 6-Lactoyl-5,6,7,8-tetrahydropterin <=> NADPH + H+ + Sepiapterin

24244. R9736
   Oxygen + 6-Lactoyl-5,6,7,8-tetrahydropterin <=> Hydrogen peroxide|H2O2|Oxydol| + Sepiapterin

24245. R9652
   Oxygen + 5alpha-Androstane-3,17-dione <=> Hydrogen peroxide|H2O2|Oxydol| + 5-Androstene-3,17-dione

24246. R9653
   Oxygen + Squalene <=> Hydrogen peroxide|H2O2|Oxydol| + 4,4'-Diapophytoene

24247. R21445
   NADH|DPNH|Reducednicotinamide adenine dinucleotide| + Oxygen + H+ + 4,4'-Diapophytoene <=> 2 H2O + NAD+|NAD|Nicotinamideadenine dinucleotide|DPN|Diphosphopyridinenucleotide|Nadide| + 4,4'-Diapophytofluene

24248. R21495
   NADH|DPNH|Reducednicotinamide adenine dinucleotide| + Oxygen + H+ + 4,4'-Diapophytofluene <=> 2 H2O + NAD+|NAD|Nicotinamideadenine dinucleotide|DPN|Diphosphopyridinenucleotide|Nadide| + 4,4'-Diapo-zeta-carotene

24249. R21496
   NADH|DPNH|Reducednicotinamide adenine dinucleotide| + Oxygen + H+ + 4,4'-Diapo-zeta-carotene <=> 2 H2O + NAD+|NAD|Nicotinamideadenine dinucleotide|DPN|Diphosphopyridinenucleotide|Nadide| + 4,4'-Diaponeurosporene

24250. R16003
   NADH|DPNH|Reducednicotinamide adenine dinucleotide| + Oxygen + H+ + Navenone B <=> H2O + NAD+|NAD|Nicotinamideadenine dinucleotide|DPN|Diphosphopyridinenucleotide|Nadide| + Navenone C

24251. R13785
   NADPH + Oxygen + H+ + Navenone B <=> H2O + NADP+|NADP|Nicotinamideadenine dinucleotide phosphate|beta-Nicotinamideadenine dinucleotide phosphate|TPN|Triphosphopyridinenucleotide| + Navenone C

24252. R9226
   NADP+|NADP|Nicotinamideadenine dinucleotide phosphate|beta-Nicotinamideadenine dinucleotide phosphate|TPN|Triphosphopyridinenucleotide| + 2-Amino-4-hydroxy-6-(D-erythro-1,2,3-trihydroxypropyl)-7,8-dihydropteridine <=> NADPH + H+ + Neopterin

24253. R9753
   Oxygen + 2-Amino-4-hydroxy-6-(D-erythro-1,2,3-trihydroxypropyl)-7,8-dihydropteridine <=> Hydrogen peroxide|H2O2|Oxydol| + Neopterin

24254. R9656
   Oxygen + Prostaglandin B1 <=> Hydrogen peroxide|H2O2|Oxydol| + Prostaglandin B2

24255. R9661
   Oxygen + gamma-Butyrolactone <=> Hydrogen peroxide|H2O2|Oxydol| + 2(3H)-Furanone

24256. R133463
   2(3H)-Furanone <=> 2(5H)-Furanone

24257. R133186
   Amide + 2(5H)-Furanone <=> N-Acyl-L-homoserine lactone

24258. R42090
   Acyl-CoA|Acylcoenzyme A| + Homoserine lactone <=> CoA|CoenzymeA|CoA-SH| + N-Acyl-L-homoserine lactone

24259. R27972
   CoA|CoenzymeA|CoA-SH| + 1-Acyl-2-oleoyl-sn-glycero-3-phosphocholine <=> Oleoyl-CoA + 1-Acyl-sn-glycero-3-phosphocholine

24260. R19521
   2 NADPH + Oxygen + H+ + 1-Acyl-2-[(S)-12-hydroxyoleoyl]-sn-glycero-3-phosphocholine <=> H2O + 2 NADP+|NADP|Nicotinamideadenine dinucleotide phosphate|beta-Nicotinamideadenine dinucleotide phosphate|TPN|Triphosphopyridinenucleotide| + 1-Acyl-sn-glycero-3-phosphocholine + Ricinoleic acid

24261. R28074
   CoA|CoenzymeA|CoA-SH| + 1-Acyl-sn-glycero-3-phosphocholine <=> Acyl-CoA|Acylcoenzyme A| + sn-Glycero-3-phosphocholine

24262. R28017
   CoA|CoenzymeA|CoA-SH| + Nucleoside 5'-phosphoacylate <=> Acyl-CoA|Acylcoenzyme A| + 5'-Phosphomononucleotide

24263. R28595
   Glutathione + Nucleoside 5'-phosphoacylate <=> 5'-Phosphomononucleotide + S-Acylglutathione

24264. R28900
   sn-Glycerol 3-phosphate + Nucleoside 5'-phosphoacylate <=> 5'-Phosphomononucleotide + 1-Acyl-sn-glycerol 3-phosphate

24265. R28901
   sn-Glycerol 3-phosphate + Nucleoside 5'-phosphoacylate <=> 5'-Phosphomononucleotide + 2-Acyl-sn-glycerol 3-phosphate

24266. R29015
   Glycerone phosphate + Nucleoside 5'-phosphoacylate <=> 5'-Phosphomononucleotide + Acylglycerone phosphate

24267. R29357
   Glycerol + Nucleoside 5'-phosphoacylate <=> 5'-Phosphomononucleotide + 1-Acylglycerol

24268. R29333
   Glycerol + Steryl ester <=> Sterol + 1-Acylglycerol

24269. R29335
   Glycerol + Retinyl ester <=> Retinol + 1-Acylglycerol

24270. R29337
   Glycerol + O-Acyltropine <=> Tropine + 1-Acylglycerol

24271. R29339
   Glycerol + Acyl phosphate <=> Orthophosphate + 1-Acylglycerol

24272. R29341
   Glycerol + CDP-acylglycerol <=> CDP-glycerol + 1-Acylglycerol

24273. R29343
   Glycerol + O-Acylcarnitine <=> L-Carnitine + 1-Acylglycerol

24274. R29345
   Glycerol + Ester <=> Alcohol + 1-Acylglycerol

24275. R29347
   Glycerol + Long-chain ester <=> Primary alcohol + 1-Acylglycerol

24276. R29349
   Glycerol + Cholesterol ester <=> Cholesterol + 1-Acylglycerol

24277. R29353
   Glycerol + Phosphatidylserine <=> 1-Acylglycerol + 2-Acyl-sn-glycero-3-phosphoserine

24278. R29355
   Glycerol + Linoleoylphosphatidylcholine <=> 1-Acylglycerol + 1-Linoleoylglycerophosphocholine

24279. R29359
   Glycerol + Palmitoylphosphatidylcholine <=> 1-Acylglycerol + 1-Palmitoylglycerophosphocholine

24280. R29361
   Glycerol + 5'-Acylphosphoinosine <=> IMP + 1-Acylglycerol